One subsystem of model_modified (SysBioChalmers/EnzymeConstrained_humanModels), a genome-scale metabolic model of Homo sapiens: 1830 reactions and 348 genes (part 6 of 10).

841. HMR_3916
   5-methyl-THF [cytosol] <-> 5-methyl-THF [extracellular]
   Genes: FOLR1

842. 5-Methyltetrahydrofolate Transport via Anion Exchange
   5-methyl-THF [extracellular] + H2O [cytosol] <-> 5-methyl-THF [cytosol] + H2O [extracellular]
   Genes: SLC19A1
   Evidence: PMID 11375437, 14770311

843. HMR_7684
   folate [cytosol] + hydroxide [extracellular] <-> folate [extracellular] + hydroxide [cytosol]
   Genes: SLC19A1
   Evidence: PMID 9602167

844. HMR_5007
   folate [extracellular] -> folate [cytosol]
   Genes: FOLR1
   Evidence: PMID 14739191, 14977409, 14998787, 16109384, 16171773, 16750224

845. HMR_5006
   folate [cytosol] -> folate [mitochondria]
   Evidence: PMID 14739191, 14977409, 14998787, 16109384, 16171773, 16750224

846. Folate Transport via Anion Antiport, EC 3.1.3.11
   folate [extracellular] + H2O [cytosol] <-> folate [cytosol] + H2O [extracellular]
   Genes: SLC19A1
   Evidence: PMID 11375437, 14770311

847. Folate Transport by ABCa11
   ATP [cytosol] + folate [cytosol] + H2O [cytosol] -> ADP [cytosol] + folate [extracellular] + H+ [cytosol] + Pi [cytosol]
   Genes: ABCC1 or ABCC5 or ABCG2 or ABCC4

848. Transport of Folate
   folate [extracellular] + H+ [extracellular] -> folate [cytosol] + H+ [cytosol]
   Genes: SLC46A1
   Evidence: PMID 19762432

849. HMR_7685
   hydroxide [extracellular] + THF [cytosol] <-> hydroxide [cytosol] + THF [extracellular]
   Genes: SLC19A1
   Evidence: PMID 9602167

850. HMR_7686
   hydroxide [cytosol] + thiamin-P [extracellular] <-> hydroxide [extracellular] + thiamin-P [cytosol]
   Genes: SLC19A1
   Evidence: PMID 9602167

851. HMR_7687
   3 hydroxide [extracellular] + thiamin-PPP [cytosol] -> 3 hydroxide [cytosol] + thiamin-PPP [extracellular]
   Genes: SLC19A1
   Evidence: PMID 9602167

852. Hydroxyprogesterone Transport, Antiport
   20alpha-hydroxy-4-pregnen-3-one [extracellular] + hydroxide [cytosol] <-> 20alpha-hydroxy-4-pregnen-3-one [cytosol] + hydroxide [extracellular]
   Genes: SLC19A1
   Evidence: PMID 17687501

853. Transport by Rfc into Extracellular Space
   hydroxide [cytosol] + 5,10-methylene-THF [extracellular] <-> 5,10-methylene-THF [cytosol] + hydroxide [extracellular]
   Genes: SLC19A1
   Evidence: PMID 12852262

854. Transport by ABCa11 into Extracellular Space
   5,10-methylene-THF [cytosol] + ATP [cytosol] + H2O [cytosol] -> ADP [cytosol] + H+ [cytosol] + Pi [cytosol] + 5,10-methylene-THF [extracellular]
   Genes: ABCC1 or ABCC5 or ABCG2 or ABCC4
   Evidence: PMID 21568705

855. Transport by Pcet into Extracellular Space
   H+ [extracellular] + 5,10-methylene-THF [extracellular] -> 5,10-methylene-THF [cytosol] + H+ [cytosol]
   Genes: SLC46A1
   Evidence: PMID 24653705, 23609145

856. Transport by Folr into Extracellular Space, EC 3.6.3.44
   5,10-methylene-THF [extracellular] -> 5,10-methylene-THF [cytosol]
   Genes: FOLR1
   Evidence: PMID 21568705

857. Thiamine Monophosphate Transport in via Anion Antiport
   H2O [cytosol] + thiamin-P [extracellular] <-> H2O [extracellular] + thiamin-P [cytosol]
   Genes: SLC19A1
   Evidence: PMID 10542220, 14770311

858. Tetrahydrofolate Transport via Anion Antiport
   H2O [cytosol] + THF [extracellular] <-> H2O [extracellular] + THF [cytosol]
   Genes: SLC19A1
   Evidence: PMID 11375437, 14770311

859. HMR_9601
   beta-alanine [extracellular] + chloride [extracellular] + 2 Na+ [extracellular] -> beta-alanine [cytosol] + chloride [cytosol] + 2 Na+ [cytosol]
   Genes: SLC6A6 or SLC6A9 or SLC6A14

860. Chloride Transport via Hydroxide Antiport (2:1), EC 2.7.3.2
   2 chloride [extracellular] + H2O [cytosol] -> 2 chloride [cytosol] + H2O [extracellular]
   Genes: SLC26A6
   Evidence: PMID 12759755

861. Neurotransmitter:Sodium Symporter (Nss) Tcdb:2.A.22.3.3, EC 2.3.1.86
   chloride [extracellular] + Na+ [extracellular] + taurine [extracellular] -> chloride [cytosol] + Na+ [cytosol] + taurine [cytosol]
   Genes: SLC6A6
   Evidence: PMID 12719981

862. HMR_6392
   ATP [cytosol] + H2O [cytosol] + sulfotaurolithocholate [cytosol] -> ADP [cytosol] + Pi [cytosol] + sulfotaurolithocholate [extracellular]
   Genes: ABCC1
   Evidence: PMID 17404808

863. ATP-Binding Cassette (ABC) Tcdb:3.A.1.208.8
   ATP [cytosol] + H2O [cytosol] + sulfotaurolithocholate [cytosol] -> ADP [cytosol] + H+ [cytosol] + Pi [cytosol] + sulfotaurolithocholate [extracellular]
   Genes: ABCC1
   Evidence: PMID 17404808

864. HMR_6243
   serotonin [cytosol] <-> serotonin [extracellular]
   Genes: SLC22A3 or SLC29A4
   Evidence: PMID 12883891

865. Serotonin Transport by Ent4
   H+ [extracellular] + serotonin [extracellular] <-> H+ [cytosol] + serotonin [cytosol]
   Genes: SLC29A4

866. HMR_6241
   noradrenaline [cytosol] <-> noradrenaline [extracellular]
   Genes: SLC22A3 or SLC29A4
   Evidence: PMID 12883891

867. HMR_7637
   2 ATP [cytosol] + 2 H2O [cytosol] + 3 noradrenaline [cytosol] -> 2 ADP [cytosol] + 3 noradrenaline [extracellular] + 2 Pi [cytosol]
   Genes: SLC18A2

868. Secretion of Noradrenaline  via Secretory Vesicle (ATP Driven), EC 2.7.7.18
   ATP [cytosol] + H2O [cytosol] + noradrenaline [cytosol] -> ADP [cytosol] + H+ [cytosol] + noradrenaline [extracellular] + Pi [cytosol]
   Genes: SLC18A2
   Evidence: PMID 12827358, 15383652

869. Cholate Coenzyme A Ligase, EC 6.2.1.7
   cholate [mitochondria] -> cholate [cytosol]
   Genes: SLC27A5
   Evidence: PMID 12543708

870. HMR_1679
   5beta-cholestane-3alpha,7alpha-diol [cytosol] <-> 5beta-cholestane-3alpha,7alpha-diol [mitochondria]
   Evidence: PMID 12543708

871. HMR_1694, EC 2.3.1.176, 2.3.1.16
   3alpha,7alpha-dihydroxy-5beta-cholestanate [cytosol] <-> 3alpha,7alpha-dihydroxy-5beta-cholestanate [mitochondria]
   Genes: ACAA1 or HADHB or MYO5B or ACAA2
   Evidence: PMID 12543708

872. HMR_1695
   3alpha,7alpha-dihydroxy-5beta-cholestanate [cytosol] <-> 3alpha,7alpha-dihydroxy-5beta-cholestanate [endoplasmic reticulum]
   Evidence: PMID 12543708

873. HMR_1696
   3alpha,7alpha-dihydroxy-5beta-cholestanate [cytosol] + ATP [cytosol] + H2O [cytosol] -> 3alpha,7alpha-dihydroxy-5beta-cholestanate [peroxisome] + ADP [cytosol] + Pi [cytosol]
   Genes: ABCD3
   Evidence: PMID 17173541

874. HMR 1744
   5beta-cholestan-3alpha,7alpha,12alpha,24(S)-tetrol [cytosol] -> 5beta-cholestan-3alpha,7alpha,12alpha,24(S)-tetrol [mitochondria]
   Evidence: PMID 12543708

875. HMR 1745
   5beta-cholestan-3alpha,7alpha,24(S)-triol [cytosol] -> 5beta-cholestan-3alpha,7alpha,24(S)-triol [mitochondria]
   Evidence: PMID 12543708

876. HMR 1752
   tetraHCA [mitochondria] -> tetraHCA [cytosol]
   Evidence: PMID 12543708

877. HMR 1753
   3,7,24THCA [mitochondria] -> 3,7,24THCA [cytosol]
   Evidence: PMID 12543708

878. HMR 1758
   25(R)TetraHCA-CoA [cytosol] -> 25(R)TetraHCA-CoA [peroxisome]
   Evidence: PMID 12543708

879. HMR 1759
   3,7,24THCA-CoA [cytosol] -> 3,7,24THCA-CoA [peroxisome]
   Evidence: PMID 12543708

880. HMR_4271, EC 1.6.1.1, 1.6.1.2
   NADH [mitochondria] + NADP+ [mitochondria] + H+ [inner mitochondria] -> H+ [mitochondria] + NAD+ [mitochondria] + NADPH [mitochondria]
   Genes: NNT
   Evidence: PMID 10216162, 12223207

881. HMR_0004
   1-acylglycerol-chylomicron pool [extracellular] -> 1-acylglycerol-chylomicron pool [cytosol]

882. HMR_0006, EC 3.1.1.34, 3.1.1.23
   VLDL -> 10385 TAG-VLDL pool + VLDL remnant  (extracellular)
   Genes: MGLL or ABHD12 or SDC1 or HSPG2 or ABHD6 or GPIHBP1

883. HMR_5241
   VLDL remnant [extracellular] -> VLDL remnant [lysosome]
   Genes: LDLR

884. HMR_0009
   1-acylglycerol-VLDL pool [extracellular] -> 1-acylglycerol-VLDL pool [cytosol]

885. HMR 0015
   NEFA blood pool in -> 0.0048 (10Z)-heptadecenoic acid + 0.0016 (11Z,14Z)-eicosadienoic acid + 0.0016 (11Z,14Z,17Z)-eicosatrienoic acid + 0.0001 (13Z)-eicosenoic acid + 0.0001 (13Z)-octadecenoic acid + 0.0001 (13Z,16Z)-docosadienoic acid + 0.0001 (4Z,7Z,10Z,13Z,16Z)-DPA + 0.0001 (6Z,9Z)-octadecadienoic acid + 0.0001 (6Z,9Z,12Z,15Z,18Z)-TPA + 0.0001 (6Z,9Z,12Z,15Z,18Z,21Z)-THA + 0.0001 (7Z)-octadecenoic acid + 0.0001 (7Z)-tetradecenoic acid + 0.0001 (9E)-tetradecenoic acid + 0.0001 (9Z,12Z,15Z,18Z)-TTA + 0.0001 (9Z,12Z,15Z,18Z,21Z)-TPA + 0.0001 10,13,16,19-docosatetraenoic acid + 0.0001 10,13,16-docosatriynoic acid + 0.0001 12,15,18,21-tetracosatetraenoic acid + 0.0001 13,16,19-docosatrienoic acid + 0.0001 7-palmitoleic acid + 0.0001 8,11-eicosadienoic acid + 0.0001 9-eicosenoic acid + 0.0001 9-heptadecylenic acid + 0.0017 adrenic acid + 0.0137 arachidonate + 0.0007 behenic acid + 0.0005 cerotic acid + 0.0001 cis-cetoleic acid + 0.0002 cis-erucic acid + 0.0001 cis-gondoic acid + 0.0001 cis-vaccenic acid + 0.0046 DHA + 0.0025 dihomo-gamma-linolenate + 0.0019 DPA + 0.0011 eicosanoate + 0.0001 elaidate + 0.002 EPA + 0.0048 gamma-linolenate + 0.0001 henicosanoic acid + 0.0034 lauric acid + 0.0012 lignocerate + 0.071 linoleate + 0.0005 linolenate + 0.0056 margaric acid + 0.0005 mead acid + 0.0283 myristic acid + 0.0003 nervonic acid + 0.0001 nonadecylic acid + 0.3746 oleate + 0.0001 omega-3-arachidonic acid + 0.2949 palmitate + 0.0686 palmitolate + 0.003 pentadecylic acid + 0.0001 physeteric acid + 0.1031 stearate + 0.0001 stearidonic acid + 0.0002 tricosanoic acid + 0.0001 tridecylic acid + 0.0001 ximenic acid  (extracellular)

886. HMR 0240
   (10Z)-heptadecenoic acid [extracellular] -> (10Z)-heptadecenoic acid [cytosol]
   Genes: FABP3 or SLC27A1 or SLC27A3 or FABP5 or SLC27A4

887. HMR 0243
   (10Z)-heptadecenoic acid [cytosol] + ATP [cytosol] + H2O [cytosol] -> (10Z)-heptadecenoic acid [extracellular] + ADP [cytosol] + Pi [cytosol]
   Genes: ABCA1

888. HMR 0428
   (11Z,14Z)-eicosadienoic acid [extracellular] -> (11Z,14Z)-eicosadienoic acid [cytosol]
   Genes: FABP3 or SLC27A1 or SLC27A3 or FABP5 or SLC27A4

889. HMR 0431
   (11Z,14Z)-eicosadienoic acid [cytosol] + ATP [cytosol] + H2O [cytosol] -> (11Z,14Z)-eicosadienoic acid [extracellular] + ADP [cytosol] + Pi [cytosol]
   Genes: ABCA1

890. HMR 0380
   (11Z,14Z,17Z)-eicosatrienoic acid [extracellular] -> (11Z,14Z,17Z)-eicosatrienoic acid [cytosol]
   Genes: FABP3 or SLC27A1 or SLC27A3 or FABP5 or SLC27A4

891. HMR 0383
   (11Z,14Z,17Z)-eicosatrienoic acid [cytosol] + ATP [cytosol] + H2O [cytosol] -> (11Z,14Z,17Z)-eicosatrienoic acid [extracellular] + ADP [cytosol] + Pi [cytosol]
   Genes: ABCA1

892. HMR 0288
   (13Z)-eicosenoic acid [extracellular] -> (13Z)-eicosenoic acid [cytosol]
   Genes: FABP3 or SLC27A1 or SLC27A3 or FABP5 or SLC27A4

893. HMR 0291
   (13Z)-eicosenoic acid [cytosol] + ATP [cytosol] + H2O [cytosol] -> (13Z)-eicosenoic acid [extracellular] + ADP [cytosol] + Pi [cytosol]
   Genes: ABCA1

894. HMR 0254
   (13Z)-octadecenoic acid [extracellular] -> (13Z)-octadecenoic acid [cytosol]
   Genes: FABP3 or SLC27A1 or SLC27A3 or FABP5 or SLC27A4

895. HMR 0257
   (13Z)-octadecenoic acid [cytosol] + ATP [cytosol] + H2O [cytosol] -> (13Z)-octadecenoic acid [extracellular] + ADP [cytosol] + Pi [cytosol]
   Genes: ABCA1

896. HMR 0432
   (13Z,16Z)-docosadienoic acid [extracellular] -> (13Z,16Z)-docosadienoic acid [cytosol]
   Genes: FABP3 or SLC27A1 or SLC27A3 or FABP5 or SLC27A4

897. HMR 0435
   (13Z,16Z)-docosadienoic acid [cytosol] + ATP [cytosol] + H2O [cytosol] -> (13Z,16Z)-docosadienoic acid [extracellular] + ADP [cytosol] + Pi [cytosol]
   Genes: ABCA1

898. HMR_0424
   (4Z,7Z,10Z,13Z,16Z)-DPA [extracellular] -> (4Z,7Z,10Z,13Z,16Z)-DPA [cytosol]
   Genes: FABP3 or SLC27A1 or SLC27A3 or FABP5 or SLC27A4

899. HMR 0427
   (4Z,7Z,10Z,13Z,16Z)-DPA [cytosol] + ATP [cytosol] + H2O [cytosol] -> (4Z,7Z,10Z,13Z,16Z)-DPA [extracellular] + ADP [cytosol] + Pi [cytosol]
   Genes: ABCA1

900. HMR_0274
   (6Z,9Z)-octadecadienoic acid [extracellular] -> (6Z,9Z)-octadecadienoic acid [cytosol]
   Genes: FABP3 or SLC27A1 or SLC27A3 or FABP5 or SLC27A4

901. HMR 0277
   (6Z,9Z)-octadecadienoic acid [cytosol] + ATP [cytosol] + H2O [cytosol] -> (6Z,9Z)-octadecadienoic acid [extracellular] + ADP [cytosol] + Pi [cytosol]
   Genes: ABCA1

902. HMR_0420
   (6Z,9Z,12Z,15Z,18Z)-TPA [extracellular] -> (6Z,9Z,12Z,15Z,18Z)-TPA [cytosol]
   Genes: FABP3 or SLC27A1 or SLC27A3 or FABP5 or SLC27A4

903. HMR 0423
   (6Z,9Z,12Z,15Z,18Z)-TPA [cytosol] + ATP [cytosol] + H2O [cytosol] -> (6Z,9Z,12Z,15Z,18Z)-TPA [extracellular] + ADP [cytosol] + Pi [cytosol]
   Genes: ABCA1

904. HMR_0372
   (6Z,9Z,12Z,15Z,18Z,21Z)-THA [extracellular] -> (6Z,9Z,12Z,15Z,18Z,21Z)-THA [cytosol]
   Genes: FABP3 or SLC27A1 or SLC27A3 or FABP5 or SLC27A4

905. HMR 0375
   (6Z,9Z,12Z,15Z,18Z,21Z)-THA [cytosol] + ATP [cytosol] + H2O [cytosol] -> (6Z,9Z,12Z,15Z,18Z,21Z)-THA [extracellular] + ADP [cytosol] + Pi [cytosol]
   Genes: ABCA1

906. HMR 0270
   (7Z)-octadecenoic acid [extracellular] -> (7Z)-octadecenoic acid [cytosol]
   Genes: FABP3 or SLC27A1 or SLC27A3 or FABP5 or SLC27A4

907. HMR 0273
   (7Z)-octadecenoic acid [cytosol] + ATP [cytosol] + H2O [cytosol] -> (7Z)-octadecenoic acid [extracellular] + ADP [cytosol] + Pi [cytosol]
   Genes: ABCA1

908. HMR 0203
   (7Z)-tetradecenoic acid [extracellular] -> (7Z)-tetradecenoic acid [cytosol]
   Genes: FABP3 or SLC27A1 or SLC27A3 or FABP5 or SLC27A4

909. HMR 0207
   (7Z)-tetradecenoic acid [cytosol] + ATP [cytosol] + H2O [cytosol] -> (7Z)-tetradecenoic acid [extracellular] + ADP [cytosol] + Pi [cytosol]
   Genes: ABCA1

910. HMR_0199
   (9E)-tetradecenoic acid [extracellular] -> (9E)-tetradecenoic acid [cytosol]
   Genes: FABP3 or SLC27A1 or SLC27A3 or FABP5 or SLC27A4

911. HMR_0202
   (9E)-tetradecenoic acid [cytosol] + ATP [cytosol] + H2O [cytosol] -> (9E)-tetradecenoic acid [extracellular] + ADP [cytosol] + Pi [cytosol]
   Genes: ABCA1

912. HMR_0416
   (9Z,12Z,15Z,18Z)-TTA [extracellular] -> (9Z,12Z,15Z,18Z)-TTA [cytosol]
   Genes: FABP3 or SLC27A1 or SLC27A3 or FABP5 or SLC27A4

913. HMR 0419
   (9Z,12Z,15Z,18Z)-TTA [cytosol] + ATP [cytosol] + H2O [cytosol] -> (9Z,12Z,15Z,18Z)-TTA [extracellular] + ADP [cytosol] + Pi [cytosol]
   Genes: ABCA1

914. HMR_0368
   (9Z,12Z,15Z,18Z,21Z)-TPA [extracellular] -> (9Z,12Z,15Z,18Z,21Z)-TPA [cytosol]
   Genes: FABP3 or SLC27A1 or SLC27A3 or FABP5 or SLC27A4

915. HMR 0371
   (9Z,12Z,15Z,18Z,21Z)-TPA [cytosol] + ATP [cytosol] + H2O [cytosol] -> (9Z,12Z,15Z,18Z,21Z)-TPA [extracellular] + ADP [cytosol] + Pi [cytosol]
   Genes: ABCA1

916. HMR 0388
   10,13,16,19-docosatetraenoic acid [extracellular] -> 10,13,16,19-docosatetraenoic acid [cytosol]
   Genes: FABP3 or SLC27A1 or SLC27A3 or FABP5 or SLC27A4

917. HMR 0391
   10,13,16,19-docosatetraenoic acid [cytosol] + ATP [cytosol] + H2O [cytosol] -> 10,13,16,19-docosatetraenoic acid [extracellular] + ADP [cytosol] + Pi [cytosol]
   Genes: ABCA1

918. HMR 0436
   10,13,16-docosatriynoic acid [extracellular] -> 10,13,16-docosatriynoic acid [cytosol]
   Genes: FABP3 or SLC27A1 or SLC27A3 or FABP5 or SLC27A4

919. HMR 0439
   10,13,16-docosatriynoic acid [cytosol] + ATP [cytosol] + H2O [cytosol] -> 10,13,16-docosatriynoic acid [extracellular] + ADP [cytosol] + Pi [cytosol]
   Genes: ABCA1

920. HMR 0392
   12,15,18,21-tetracosatetraenoic acid [extracellular] -> 12,15,18,21-tetracosatetraenoic acid [cytosol]
   Genes: FABP3 or SLC27A1 or SLC27A3 or FABP5 or SLC27A4

921. HMR 0395
   12,15,18,21-tetracosatetraenoic acid [cytosol] + ATP [cytosol] + H2O [cytosol] -> 12,15,18,21-tetracosatetraenoic acid [extracellular] + ADP [cytosol] + Pi [cytosol]
   Genes: ABCA1

922. HMR 0384
   13,16,19-docosatrienoic acid [extracellular] -> 13,16,19-docosatrienoic acid [cytosol]
   Genes: FABP3 or SLC27A1 or SLC27A3 or FABP5 or SLC27A4

923. HMR 0387
   13,16,19-docosatrienoic acid [cytosol] + ATP [cytosol] + H2O [cytosol] -> 13,16,19-docosatrienoic acid [extracellular] + ADP [cytosol] + Pi [cytosol]
   Genes: ABCA1

924. HMR 0232
   7-palmitoleic acid [extracellular] -> 7-palmitoleic acid [cytosol]
   Genes: FABP3 or SLC27A1 or SLC27A3 or FABP5 or SLC27A4

925. HMR 0235
   7-palmitoleic acid [cytosol] + ATP [cytosol] + H2O [cytosol] -> 7-palmitoleic acid [extracellular] + ADP [cytosol] + Pi [cytosol]
   Genes: ABCA1

926. HMR 0300
   8,11-eicosadienoic acid [extracellular] -> 8,11-eicosadienoic acid [cytosol]
   Genes: FABP3 or SLC27A1 or SLC27A3 or FABP5 or SLC27A4

927. HMR 0303
   8,11-eicosadienoic acid [cytosol] + ATP [cytosol] + H2O [cytosol] -> 8,11-eicosadienoic acid [extracellular] + ADP [cytosol] + Pi [cytosol]
   Genes: ABCA1

928. HMR 0296
   9-eicosenoic acid [extracellular] -> 9-eicosenoic acid [cytosol]
   Genes: FABP3 or SLC27A1 or SLC27A3 or FABP5 or SLC27A4

929. HMR 0299
   9-eicosenoic acid [cytosol] + ATP [cytosol] + H2O [cytosol] -> 9-eicosenoic acid [extracellular] + ADP [cytosol] + Pi [cytosol]
   Genes: ABCA1

930. HMR 0244
   9-heptadecylenic acid [extracellular] -> 9-heptadecylenic acid [cytosol]
   Genes: FABP3 or SLC27A1 or SLC27A3 or FABP5 or SLC27A4

931. HMR 0247
   9-heptadecylenic acid [cytosol] + ATP [cytosol] + H2O [cytosol] -> 9-heptadecylenic acid [extracellular] + ADP [cytosol] + Pi [cytosol]
   Genes: ABCA1

932. HMR_0412
   adrenic acid [extracellular] -> adrenic acid [cytosol]
   Genes: FABP3 or SLC27A1 or SLC27A3 or FABP5 or SLC27A4

933. HMR 0415
   adrenic acid [cytosol] + ATP [cytosol] + H2O [cytosol] -> ADP [cytosol] + adrenic acid [extracellular] + Pi [cytosol]
   Genes: ABCA1

934. HMR_8944, EC 6.2.1.-
   adrenic acid [extracellular] + Na+ [extracellular] -> adrenic acid [cytosol] + Na+ [cytosol]
   Genes: SLC27A1 or SLC27A3 or SLC27A4

935. HMR_0408
   arachidonate [extracellular] -> arachidonate [cytosol]
   Genes: FABP3 or SLC27A1 or SLC27A3 or FABP5 or SLC27A4
   Evidence: PMID 12883891, 12856180, 11023036, 1554704, 18021224, 4553030, 793184, 8725559, 8781017, 12739169

936. HMR_0411
   arachidonate [cytosol] + ATP [cytosol] + H2O [cytosol] -> ADP [cytosol] + arachidonate [extracellular] + Pi [cytosol]
   Genes: ABCA1
   Evidence: PMID 16858612

937. HMR_8943, EC 6.2.1.-
   arachidonate [extracellular] + Na+ [extracellular] -> arachidonate [cytosol] + Na+ [cytosol]
   Genes: SLC27A1 or SLC27A3 or SLC27A4

938. ATP-Binding Cassette (ABC) Tcdb:3.A.1.211.1, EC 1.3.3.6
   arachidonate [cytosol] + ATP [cytosol] + H2O [cytosol] -> ADP [cytosol] + arachidonate [extracellular] + H+ [cytosol] + Pi [cytosol]
   Genes: ABCA1
   Evidence: PMID 16858612

939. Arachidonate (N-C18:1) Transport by FATP
   arachidonate [extracellular] + ATP [cytosol] + CoA [cytosol] -> AMP [cytosol] + arachidonyl-CoA [cytosol] + PPi [cytosol]
   Genes: SLC27A1 or SLC27A4

940. HMR_3014
   arachidonyl-CoA [cytosol] + ATP [cytosol] + H2O [cytosol] -> ADP [cytosol] + arachidonyl-CoA [peroxisome] + Pi [cytosol]
   Genes: IDH3G or ABCD1 or SLC6A8 or SSR4 or SRPK3 or BCAP31 or PLXNB3 or L1CAM
   Evidence: PMID 18619829

941. ATP-Binding Cassette (ABC) Tcdb:3.A.1.203.3
   arachidonyl-CoA [cytosol] + ATP [cytosol] + H2O [cytosol] -> ADP [cytosol] + arachidonyl-CoA [peroxisome] + H+ [cytosol] + Pi [cytosol]
   Genes: ABCD1
   Evidence: PMID 18619829

942. ATP-Binding Cassette (ABC) Tcdb:3.A.1.203.3
   arachidonate [cytosol] + ATP [cytosol] + H2O [cytosol] -> ADP [cytosol] + arachidonate [peroxisome] + H+ [cytosol] + Pi [cytosol]
   Genes: ABCD1
   Evidence: PMID 18619829

943. HMR_0312
   behenic acid [extracellular] -> behenic acid [cytosol]
   Genes: FABP3 or SLC27A1 or SLC27A3 or FABP5 or SLC27A4

944. HMR 0317
   ATP [cytosol] + behenic acid [cytosol] + H2O [cytosol] -> ADP [cytosol] + behenic acid [extracellular] + Pi [cytosol]
   Genes: ABCA1

945. HMR_0340
   cerotic acid [extracellular] -> cerotic acid [cytosol]
   Genes: FABP3 or SLC27A1 or SLC27A3 or FABP5 or SLC27A4

946. HMR 0343
   ATP [cytosol] + cerotic acid [cytosol] + H2O [cytosol] -> ADP [cytosol] + cerotic acid [extracellular] + Pi [cytosol]
   Genes: ABCA1

947. HMR 0322
   cis-cetoleic acid [extracellular] -> cis-cetoleic acid [cytosol]
   Genes: FABP3 or SLC27A1 or SLC27A3 or FABP5 or SLC27A4

948. HMR 0325
   ATP [cytosol] + cis-cetoleic acid [cytosol] + H2O [cytosol] -> ADP [cytosol] + cis-cetoleic acid [extracellular] + Pi [cytosol]
   Genes: ABCA1

949. HMR_0318
   cis-erucic acid [extracellular] -> cis-erucic acid [cytosol]
   Genes: FABP3 or SLC27A1 or SLC27A3 or FABP5 or SLC27A4

950. HMR 0321
   ATP [cytosol] + cis-erucic acid [cytosol] + H2O [cytosol] -> ADP [cytosol] + cis-erucic acid [extracellular] + Pi [cytosol]
   Genes: ABCA1

951. HMR 0292
   cis-gondoic acid [extracellular] -> cis-gondoic acid [cytosol]
   Genes: FABP3 or SLC27A1 or SLC27A3 or FABP5 or SLC27A4

952. HMR_0295
   ATP [cytosol] + cis-gondoic acid [cytosol] + H2O [cytosol] -> ADP [cytosol] + cis-gondoic acid [extracellular] + Pi [cytosol]
   Genes: ABCA1

953. Transport of 11-Cis-Eicosenoate, Active
   ATP [cytosol] + cis-gondoic acid [extracellular] + H2O [cytosol] -> ADP [cytosol] + cis-gondoic acid [cytosol] + H+ [cytosol] + Pi [cytosol]
   Genes: SLC27A5 or SLC27A1 or SLC27A3 or SLC27A4
   Evidence: PMID 16868315, 17901542, 17495600

954. HMR_0258
   cis-vaccenic acid [extracellular] -> cis-vaccenic acid [cytosol]
   Genes: FABP3 or SLC27A1 or SLC27A3 or FABP5 or SLC27A4

955. HMR 0261
   ATP [cytosol] + cis-vaccenic acid [cytosol] + H2O [cytosol] -> ADP [cytosol] + cis-vaccenic acid [extracellular] + Pi [cytosol]
   Genes: ABCA1

956. HMR_0376
   DHA [extracellular] -> DHA [cytosol]
   Genes: FABP3 or SLC27A1 or SLC27A3 or FABP5 or SLC27A4

957. HMR_0379
   ATP [cytosol] + DHA [cytosol] + H2O [cytosol] -> ADP [cytosol] + DHA [extracellular] + Pi [cytosol]
   Genes: ABCA1

958. HMR_8945, EC 6.2.1.-
   DHA [extracellular] + Na+ [extracellular] -> DHA [cytosol] + Na+ [cytosol]
   Genes: SLC27A1 or SLC27A3 or SLC27A4

959. HMR_0404
   dihomo-gamma-linolenate [extracellular] -> dihomo-gamma-linolenate [cytosol]
   Genes: FABP3 or SLC27A1 or SLC27A3 or FABP5 or SLC27A4
   Evidence: PMID 12856180, 12883891, 11023036, 1554704, 18021224, 4553030, 793184, 8725559, 8781017, 12739169

960. HMR_0407
   ATP [cytosol] + dihomo-gamma-linolenate [cytosol] + H2O [cytosol] -> ADP [cytosol] + dihomo-gamma-linolenate [extracellular] + Pi [cytosol]
   Genes: ABCA1
   Evidence: PMID 16858612

961. ATP-Binding Cassette (ABC) Tcdb:3.A.1.211.1, EC 1.3.1.27
   ATP [cytosol] + dihomo-gamma-linolenate [cytosol] + H2O [cytosol] -> ADP [cytosol] + dihomo-gamma-linolenate [extracellular] + H+ [cytosol] + Pi [cytosol]
   Genes: ABCA1
   Evidence: PMID 16858612

962. HMR_0364
   DPA [extracellular] -> DPA [cytosol]
   Genes: FABP3 or SLC27A1 or SLC27A3 or FABP5 or SLC27A4

963. HMR 0367
   ATP [cytosol] + DPA [cytosol] + H2O [cytosol] -> ADP [cytosol] + DPA [extracellular] + Pi [cytosol]
   Genes: ABCA1

964. HMR_0282
   eicosanoate [extracellular] -> eicosanoate [cytosol]
   Genes: FABP3 or SLC27A1 or SLC27A3 or FABP5 or SLC27A4

965. HMR 0287
   ATP [cytosol] + eicosanoate [cytosol] + H2O [cytosol] -> ADP [cytosol] + eicosanoate [extracellular] + Pi [cytosol]
   Genes: ABCA1

966. HMR_8942, EC 6.2.1.-
   eicosanoate [extracellular] + Na+ [extracellular] -> eicosanoate [cytosol] + Na+ [cytosol]
   Genes: SLC27A1 or SLC27A3 or SLC27A4

967. HMR_0266
   elaidate [extracellular] -> elaidate [cytosol]
   Genes: FABP3 or SLC27A1 or SLC27A3 or FABP5 or SLC27A4
   Evidence: PMID 12856180, 12883891, 11023036, 1554704, 18021224, 4553030, 793184, 8725559, 8781017, 12739169

968. HMR_0269
   ATP [cytosol] + elaidate [cytosol] + H2O [cytosol] -> ADP [cytosol] + elaidate [extracellular] + Pi [cytosol]
   Genes: ABCA1
   Evidence: PMID 16858612

969. ATP-Binding Cassette (ABC) Tcdb:3.A.1.211.1, EC 1.3.3.6
   ATP [cytosol] + elaidate [cytosol] + H2O [cytosol] -> ADP [cytosol] + elaidate [extracellular] + H+ [cytosol] + Pi [cytosol]
   Genes: ABCA1
   Evidence: PMID 16858612

970. HMR_0360
   EPA [extracellular] -> EPA [cytosol]
   Genes: FABP3 or SLC27A1 or SLC27A3 or FABP5 or SLC27A4

971. HMR 0363
   ATP [cytosol] + EPA [cytosol] + H2O [cytosol] -> ADP [cytosol] + EPA [extracellular] + Pi [cytosol]
   Genes: ABCA1

972. HMR_2575
   EPA [cytosol] <-> EPA [peroxisome]

973. HMR_2564
   EPA [cytosol] <-> EPA [nucleus]

974. Prostaglandin-Endoperoxide Synthase, EC 1.14.99.1
   EPA + H+ + NADPH + O2 -> (18R)-HEPE + H2O + NADP+  (cytosol)
   Genes: PTGS2 or PTGS1

975. Transport (ATP-Dependent) into Extracellular Space, EC 3.6.3.44
   (18R)-HEPE [cytosol] + ATP [cytosol] + H2O [cytosol] -> ADP [cytosol] + H+ [cytosol] + Pi [cytosol] + (18R)-HEPE [extracellular]
   Genes: ABCC1 or ABCC4
   Evidence: PMID 18353444, 23945567

976. HMR_0400
   gamma-linolenate [extracellular] -> gamma-linolenate [cytosol]
   Genes: FABP3 or SLC27A1 or SLC27A3 or FABP5 or SLC27A4
   Evidence: PMID 12883891, 12856180, 11023036, 1554704, 18021224, 4553030, 793184, 8725559, 8781017, 12739169

977. HMR_0403
   ATP [cytosol] + gamma-linolenate [cytosol] + H2O [cytosol] -> ADP [cytosol] + gamma-linolenate [extracellular] + Pi [cytosol]
   Genes: ABCA1
   Evidence: PMID 16858612

978. ATP-Binding Cassette (ABC) Tcdb:3.A.1.211.1
   ATP [cytosol] + gamma-linolenate [cytosol] + H2O [cytosol] -> ADP [cytosol] + gamma-linolenate [extracellular] + H+ [cytosol] + Pi [cytosol]
   Genes: ABCA1
   Evidence: PMID 16858612

979. HMR 0308
   henicosanoic acid [extracellular] -> henicosanoic acid [cytosol]
   Genes: FABP3 or SLC27A1 or SLC27A3 or FABP5 or SLC27A4

980. HMR 0311
   ATP [cytosol] + H2O [cytosol] + henicosanoic acid [cytosol] -> ADP [cytosol] + henicosanoic acid [extracellular] + Pi [cytosol]
   Genes: ABCA1

981. HMR_0187
   lauric acid [extracellular] -> lauric acid [cytosol]
   Genes: FABP3 or SLC27A1 or SLC27A3 or FABP5 or SLC27A4
   Evidence: PMID 12856180, 12883891, 11023036, 1554704, 18021224, 4553030, 793184, 8725559, 8781017, 12739169

982. HMR_0190
   ATP [cytosol] + H2O [cytosol] + lauric acid [cytosol] -> ADP [cytosol] + lauric acid [extracellular] + Pi [cytosol]
   Genes: CA12 or CA2 or CA9 or NAE1 or ABCA1 or AP1G1 or CA5B or CA13
   Evidence: PMID 16858612

983. HMR_0330
   lignocerate [extracellular] -> lignocerate [cytosol]
   Genes: FABP3 or SLC27A1 or SLC27A3 or FABP5 or SLC27A4
   Evidence: PMID 12856180, 12883891, 11023036, 1554704, 18021224, 4553030, 793184, 8725559, 8781017, 12739169

984. HMR_0335
   ATP [cytosol] + H2O [cytosol] + lignocerate [cytosol] -> ADP [cytosol] + lignocerate [extracellular] + Pi [cytosol]
   Genes: ABCA1
   Evidence: PMID 16858612

985. HMR_8946, EC 6.2.1.-
   lignocerate [extracellular] + Na+ [extracellular] -> lignocerate [cytosol] + Na+ [cytosol]
   Genes: SLC27A1 or SLC27A3 or SLC27A4

986. ATP-Binding Cassette (ABC) Tcdb:3.A.1.211.1
   ATP [cytosol] + H2O [cytosol] + lignocerate [cytosol] -> ADP [cytosol] + H+ [cytosol] + lignocerate [extracellular] + Pi [cytosol]
   Genes: ABCA1
   Evidence: PMID 16858612

987. Lignocerate Transport by FATP
   ATP [cytosol] + CoA [cytosol] + lignocerate [extracellular] -> AMP [cytosol] + PPi [cytosol] + tetracosanoyl-CoA [cytosol]
   Genes: SLC27A1

988. HMR_3019
   tetracosanoyl-CoA [cytosol] <-> tetracosanoyl-CoA [peroxisome]
   Genes: ABCD1

989. HMR_0396
   linoleate [extracellular] -> linoleate [cytosol]
   Genes: FABP3 or SLC27A1 or SLC27A3 or FABP5 or SLC27A4
   Evidence: PMID 12883891, 12856180, 11023036, 1554704, 18021224, 4553030, 793184, 8725559, 8781017, 12739169

990. HMR_0399
   ATP [cytosol] + H2O [cytosol] + linoleate [cytosol] -> ADP [cytosol] + linoleate [extracellular] + Pi [cytosol]
   Genes: ABCA1
   Evidence: PMID 16858612

991. Uptake of Linoleic Acid
   ATP [cytosol] + CoA [cytosol] + linoleate [extracellular] -> AMP [cytosol] + linoleoyl-CoA [cytosol] + PPi [cytosol]
   Genes: SLC27A4
   Evidence: PMID 10518211, 20086080, 12856180

992. HMR_3013
   ATP [cytosol] + H2O [cytosol] + linoleoyl-CoA [cytosol] -> ADP [cytosol] + linoleoyl-CoA [peroxisome] + Pi [cytosol]
   Genes: IDH3G or ABCD1 or SLC6A8 or SSR4 or SRPK3 or BCAP31 or PLXNB3 or L1CAM
   Evidence: PMID 18619829

993. ATP-Binding Cassette (ABC) Tcdb:3.A.1.203.3
   ATP [cytosol] + H2O [cytosol] + linoleoyl-CoA [cytosol] -> ADP [cytosol] + H+ [cytosol] + linoleoyl-CoA [peroxisome] + Pi [cytosol]
   Genes: ABCD1
   Evidence: PMID 18619829

994. ATP-Binding Cassette (ABC) Tcdb:3.A.1.211.1, EC 1.3.3.6
   ATP [cytosol] + H2O [cytosol] + linoleate [cytosol] -> ADP [cytosol] + H+ [cytosol] + linoleate [extracellular] + Pi [cytosol]
   Genes: ABCA1
   Evidence: PMID 16858612

995. HMR 0019
   cholesterol-ester pool [extracellular] -> cholesterol-ester pool [lysosome]
   Genes: SCARB1

996. HMR 0164
   valeric acid [extracellular] <-> valeric acid [cytosol]
   Genes: FABP3 or SLC27A1 or SLC27A3 or FABP5 or SLC27A4

997. HMR 0167
   hexanoic acid [extracellular] <-> hexanoic acid [cytosol]
   Genes: FABP3 or SLC27A1 or SLC27A3 or FABP5 or SLC27A4

998. HMR 0170
   heptylic acid [extracellular] <-> heptylic acid [cytosol]
   Genes: FABP3 or SLC27A1 or SLC27A3 or FABP5 or SLC27A4

999. HMR_0173
   octanoic acid [extracellular] <-> octanoic acid [cytosol]
   Genes: FABP3 or SLC27A1 or SLC27A3 or FABP5 or SLC27A4

1000. HMR 0176
   nonanoic acid [extracellular] <-> nonanoic acid [cytosol]
   Genes: FABP3 or SLC27A1 or SLC27A3 or FABP5 or SLC27A4

1001. HMR 0183
   undecylic acid [extracellular] <-> undecylic acid [cytosol]
   Genes: FABP3 or SLC27A1 or SLC27A3 or FABP5 or SLC27A4

1002. HMR_0440
   phytanic acid [extracellular] -> phytanic acid [cytosol]

1003. HMR 3478
   phytanic acid [cytosol] -> phytanic acid [peroxisome]

1004. HMR 0770
   glucosylceramide pool [cytosol] <-> glucosylceramide pool [extracellular]
   Genes: GLTP

1005. HMR_3858
   D-lactate [extracellular] + H+ [extracellular] -> D-lactate [cytosol] + H+ [cytosol]
   Genes: SLC16A7 or SLC16A3 or SLC16A4 or SLC16A5

1006. HMR_3959
   O2- [cytosol] <-> O2- [extracellular]

1007. HMR_4321
   fructose [cytosol] <-> fructose [extracellular]
   Genes: SLC2A11 or SLC2A8
   Evidence: PMID 12750891

1008. HMR_4721
   Na+ [extracellular] + pantothenate [extracellular] -> Na+ [cytosol] + pantothenate [cytosol]
   Genes: SLC5A6
   Evidence: PMID 10334869, 12603856, 17024033, 9516450

1009. HMR_4847
   adenine [cytosol] <-> adenine [extracellular]
   Genes: SLC29A2
   Evidence: PMID 12838422, 168203, 3728675, 8438778, 12006583, 14747464, 16595656, 17187757, 17279066, 6778226, 7479738, 7419607, 1260500

1010. HMR_4848
   hypoxanthine [cytosol] <-> hypoxanthine [extracellular]
   Genes: SLC29A2
   Evidence: PMID 12838422, 168203, 3728675, 8438778, 12006583, 14747464, 16595656, 17187757, 17279066, 6778226, 7479738, 7419607, 1260500

1011. HMR_4858
   galactose [cytosol] <-> galactose [extracellular]
   Genes: SLC2A3 or SLC2A1 or SLC2A8 or SLC2A10
   Evidence: PMID 11780753, 11882499, 12750891, 16669350, 1701966, 3399500

1012. HMR_4873
   NH3 [cytosol] <-> NH3 [extracellular]
   Genes: RHAG
   Evidence: PMID 3888072

1013. HMR_4882
   uracil [cytosol] <-> uracil [extracellular]
   Genes: SLC29A2
   Evidence: PMID 12838422, 168203, 3728675, 8438778, 12006583, 14747464, 16595656, 17187757, 17279066, 6778226, 7479738, 7419607, 1260500

1014. HMR_4885
   H2O [cytosol] <-> H2O [extracellular]
   Genes: AQP3 or AQP1 or AQP7B
   Evidence: PMID 3888072, 4684694

1015. HMR_4896
   O2 [cytosol] <-> O2 [extracellular]

1016. HMR_4911
   3 Na+ [extracellular] + 2 Pi [extracellular] -> 3 Na+ [cytosol] + 2 Pi [cytosol]
   Genes: SLC20A1 or SLC20A2

1017. HMR_4912
   2 Na+ [extracellular] + Pi [extracellular] -> 2 Na+ [cytosol] + Pi [cytosol]
   Genes: SLC20A1 or SLC20A2

1018. HMR_4919
   CO2 [cytosol] <-> CO2 [extracellular]
   Evidence: PMID 3888072, 911815

1019. HMR_4947
   UTP [cytosol] <-> UTP [extracellular]
   Evidence: PMID 179827, 9305892

1020. HMR_4949
   urea [cytosol] <-> urea [extracellular]
   Genes: SLC14A1
   Evidence: PMID 10505683, 10747366, 11546670, 12571750, 12856182, 8514890, 9124577

1021. HMR_8861
   H2O [cytosol] + urea [cytosol] <-> H2O [extracellular] + urea [extracellular]
   Genes: SLC14A1

1022. HMR_4954
   choline [cytosol] <-> choline [extracellular]
   Genes: SLC44A1 or SLC44A2 or SLC22A5
   Evidence: PMID 16636297, 18632827, 8707261

1023. HMR_4980
   thymine [cytosol] <-> thymine [extracellular]
   Genes: SLC29A2
   Evidence: PMID 12838422, 168203, 3728675, 8438778, 12006583, 14747464, 16595656, 17187757, 17279066, 6778226, 7479738, 7419607, 1260500

1024. HMR_4985
   guanine [cytosol] <-> guanine [extracellular]
   Genes: SLC29A2
   Evidence: PMID 12838422, 168203, 3728675, 8438778, 12006583, 14747464, 16595656, 17187757, 17279066, 6778226, 7479738, 7419607, 1260500

1025. HMR_4989
   nicotinate [cytosol] <-> nicotinate [extracellular]
   Evidence: PMID 17928533

1026. HMR_4996
   glucosamine [extracellular] -> glucosamine [cytosol]
   Genes: SLC2A1
   Evidence: PMID 12750891

1027. HMR_4999
   histamine [cytosol] <-> histamine [extracellular]
   Genes: SLC22A3
   Evidence: PMID 12883891

1028. S-Adenosyl-L-Methionine:Histamine N-Tele-Methyltransferase, Extracellular
   histamine + SAM -> H+ + SAH + N-methylhistamine  (extracellular)
   Genes: HNMT
   Evidence: PMID 12358773

1029. Facilitated Diffusion Through Uniport Oct1 into Extracellular Space, EC 3.6.3.44
   N-methylhistamine [cytosol] <-> N-methylhistamine [extracellular]
   Genes: SLC22A3
   Evidence: PMID 12883891, 16648665

1030. HMR_5000
   ethanol [cytosol] <-> ethanol [extracellular]

1031. HMR_5003
   cytidine [cytosol] <-> cytidine [extracellular]
   Genes: SLC29A1 or SLC29A2
   Evidence: PMID 12838422, 12006583, 14747464, 16595656, 17187757, 17279066, 7479738

1032. HMR_5008
   deoxyuridine [cytosol] <-> deoxyuridine [extracellular]
   Genes: SLC29A1 or SLC29A2
   Evidence: PMID 12838422, 12006583, 14747464, 16595656, 17187757, 17279066, 7479738

1033. HMR_5010
   pyridoxamine [cytosol] <-> pyridoxamine [extracellular]
   Evidence: PMID 14977409

1034. HMR_5021
   ascorbate [extracellular] + Na+ [extracellular] -> ascorbate [cytosol] + Na+ [cytosol]
   Genes: SLC23A2
   Evidence: PMID 14977409

1035. HMR_5029
   glucose [cytosol] <-> glucose [extracellular]
   Genes: SLC2A3 or SLC2A1 or SLC2A11 or SLC2A8 or SLC2A12 or SLC2A6 or SLC2A10
   Evidence: PMID 11780753, 11780754, 11882499, 16314530, 16669350, 9770484

1036. HMR_5034
   thymidine [cytosol] <-> thymidine [extracellular]
   Genes: SLC29A1 or SLC29A2
   Evidence: PMID 12838422, 12006583, 14747464, 16595656, 17187757, 17279066, 7479738

1037. HMR_5035
   uridine [cytosol] <-> uridine [extracellular]
   Genes: SLC29A1 or SLC29A2
   Evidence: PMID 12838422, 12006583, 14747464, 16595656, 17187757, 17279066, 7479738

1038. HMR_5206
   apoA1 [cytosol] <-> apoA1 [extracellular]
   Evidence: PMID 15976321, 16680030

1039. HMR_5204
   apoA1 [extracellular] -> apoA1 [lysosome]
   Evidence: PMID 12006608

1040. HMR_5237
   LDL remnant [extracellular] -> LDL remnant [lysosome]

1041. HMR_5246
   chylomicron remnant [extracellular] -> chylomicron remnant [lysosome]
   Genes: LDLR

Subsystem: Transport reactions